AGORA2 Streptococcus pneumoniae GA17971: Vitamin B6 metabolism
Organism: Streptococcus pneumoniae GA17971
4 reactions and 5 genes.

reaction | equation | compartment | EC | gene rule | PMID
4-Hydroxy-L-threonine synthase | H2O + O-Phospho-4-hydroxy-L-threonine -> 4-Hydroxy-L-threonine + phosphate | cytosol | 4.2.3.1 | SPAR52_RS13875 | -
Erythrose 4-phosphate dehydrogenase | D-Erythrose 4-phosphate + H2O + NAD+ <-> 4-Phospho-D-erythronate + 2 H+ + NADH | cytosol | 1.2.1.72 | 760793.3.2042.peg | -
Pyridoxine biosynthesis glutamine amidotransferase | Glyceraldehyde 3-phosphate + L-glutamine + D-ribulose 5-phosphate(2-) -> L-glutamate + 3 H2O + H+ + phosphate + Pyridoxal 5-phosphate | cytosol | 2.4.2.- | SPAR52_RS10620 or SPAR52_RS10625 | -
Pyridoxal Kinase | ATP + Pyridoxal -> ADP + H+ + Pyridoxal 5-phosphate | cytosol | 2.7.1.35 | 760793.3.1593_12.peg | -

Genes: SPAR52_RS13875, 760793.3.2042.peg, SPAR52_RS10620, SPAR52_RS10625, 760793.3.1593_12.peg